One subsystem of poh1_transposed_filled_constrained (YahyaFarooqi/AntiGEM), a genome-scale metabolic model of Bacillus subtilis subsp. subtilis str. 168: 10 reactions and 14 genes.
The model file names no subsystems; reactions are grouped by the subsystem or pathway that their identifiers have in BiGG, VMH, KEGG or MetaCyc, so a group may be only a fragment of its pathway.

1. Enolase, EC 4.2.1.11
   D-Glycerate 2-phosphate ⇌ H2O + Phosphoenolpyruvate  (cytosol)
   Genes: eno
   Rhea 10166, 10165; KEGG R00658; MetaNetX MNXR97932

2. Pyruvate kinase, EC 2.7.1.40
   ADP + H+ + Phosphoenolpyruvate → ATP + Pyruvate  (cytosol)
   Genes: pyk
   Rhea 18160, 18159; KEGG R00200; MetaNetX MNXR103371

3. Pyruvate dehydrogenase, EC 1.8.1.4, 1.2.1.51, 1.2.4.1, 2.3.1.12
   Coenzyme A + Nicotinamide adenine dinucleotide + Pyruvate → Acetyl-CoA + CO2 + Nicotinamide adenine dinucleotide - reduced  (cytosol)
   Genes: pdhA and pdhB and pdhC and pdhD
   Rhea 28043, 28045; KEGG R00209; MetaNetX MNXR102425

4. Glucose-6-phosphate isomerase, EC 5.3.1.9
   D-Glucose 6-phosphate ⇌ D-Fructose 6-phosphate  (cytosol)
   Genes: pgi
   MetaNetX MNXR102535

5. Phosphofructokinase, EC 2.7.1.11
   ATP + D-Fructose 6-phosphate → ADP + D-Fructose 1,6-bisphosphate + H+  (cytosol)
   Genes: pfkA
   Rhea 16111, 16109; MetaNetX MNXR102507

6. Fructose-bisphosphate aldolase, EC 4.1.2.13
   D-Fructose 1,6-bisphosphate ⇌ Dihydroxyacetone phosphate + Glyceraldehyde 3-phosphate  (cytosol)
   Genes: iolJ or fbaA
   Rhea 14729, 14732; KEGG R01068; MetaNetX MNXR99459

7. Triose-phosphate isomerase, EC 5.3.1.1
   Dihydroxyacetone phosphate ⇌ Glyceraldehyde 3-phosphate  (cytosol)
   Genes: tpiA
   Rhea 18587, 18588; KEGG R01015; MetaNetX MNXR104918

8. Glyceraldehyde-3-phosphate dehydrogenase, EC 1.2.1.12, 1.2.1.59
   Glyceraldehyde 3-phosphate + Nicotinamide adenine dinucleotide + Phosphate → 3-Phospho-D-glyceroyl phosphate + H+ + Nicotinamide adenine dinucleotide - reduced  (cytosol)
   Genes: gapA
   Rhea 10303, 10300; KEGG R01061; MetaNetX MNXR100040

9. Phosphoglycerate kinase, EC 2.7.2.3
   3-Phospho-D-glycerate + ATP ⇌ 3-Phospho-D-glyceroyl phosphate + ADP  (cytosol)
   Genes: pgk
   Rhea 14801, 14804; KEGG R01512; MetaNetX MNXR102538

10. Phosphoglycerate mutase, EC 5.4.2.1, 5.4.2.11, 5.4.2.12
   D-Glycerate 2-phosphate ⇌ 3-Phospho-D-glycerate  (cytosol)
   Genes: pgm
   Rhea 15902, 15903; KEGG R01518; MetaNetX MNXR102547

Subsystem: Glycolysis / Gluconeogenesis